1,5-anhydrofructose degradation in an organism or community that the file does not name
Subsystem of L_lactis_NZ9000 (DriesClose/Validation-PaRMMoSaHN), a genome-scale metabolic model of an organism or community that the file does not name. It holds 7 reactions and 3 genes.

reaction | equation | compartment | EC | gene rule | PMID
D-glucose-6-phosphate aldose-ketose-isomerase | D-glucose-6-phosphate <-> D-fructose-6-phosphate | cytosol | 5.3.1.9 | KDHFCO_12730 | -
D-mannose-6-phosphate aldose-ketose-isomerase | D-mannose-6-phosphate <-> D-fructose-6-phosphate | cytosol | 5.3.1.8 | KDHFCO_09275 | -
beta-D-Glucose 6-phosphate ketol-isomerase | beta-D-Glucose 6-phosphate <-> D-fructose-6-phosphate | cytosol | 5.3.1.9 | KDHFCO_12730 | -
ATP:D-mannose 6-phosphotransferase | ATP + D-Mannose -> H+ + ADP + D-mannose-6-phosphate | cytosol | 2.7.1.7 | KDHFCO_11945 | -
D-mannose-6-phosphate aldose-ketose-isomerase | D-mannose-6-phosphate <-> 6-O-phosphonato-beta-D-fructofuranose | cytosol | 5.3.1.8 | KDHFCO_09275 | -
alpha-D-Glucose 6-phosphate ketol-isomerase | 6-O-phosphonato-alpha-D-glucopyranose <-> 6-O-phosphonato-beta-D-fructofuranose | cytosol | 5.3.1.9 | KDHFCO_12730 | -
alpha-D-Glucose 6-phosphate ketol-isomerase | D-glucose-6-phosphate <-> beta-D-Glucose 6-phosphate | cytosol | 5.3.1.9 | KDHFCO_12730 | -